A KEGG organism pathway
Organism: Francisella tularensis subsp. tularensis WY96-3418 (Prokaryotes > Bacteria > other Gammaproteobacteria > Francisella)
The steps and any description are KEGG's general ones. This genome's genes are matched to them by orthology.

[Reaction sequence 1]
1) Acetyl-[acyl-carrier protein] + Malonyl-[acyl-carrier protein] => Acetoacetyl-[acp]. Acetyl-[acyl-carrier protein] + Malonyl-[acyl-carrier protein] <=> Acetoacetyl-[acp] + CO2 + Acyl-carrier protein (R04355, EC 2.3.1.179). Catalysed by 3-oxoacyl-[acyl-carrier-protein] synthase II: fabF (FTW_0514).
2) Acetoacetyl-[acp] <=> (3R)-3-Hydroxybutanoyl-[acyl-carrier protein]. (3R)-3-Hydroxybutanoyl-[acyl-carrier protein] + NADP+ <=> Acetoacetyl-[acp] + NADPH + H+ (R04533, EC 1.1.1.100). Catalysed by 3-oxoacyl-[acyl-carrier protein] reductase: fabG (FTW_0516).
3) (3R)-3-Hydroxybutanoyl-[acyl-carrier protein] <=> But-2-enoyl-[acyl-carrier protein]. (3R)-3-Hydroxybutanoyl-[acyl-carrier protein] <=> But-2-enoyl-[acyl-carrier protein] + H2O (R04428, EC 4.2.1.59). Catalysed by 3-hydroxyacyl-[acyl-carrier-protein] dehydratase: fabZ (FTW_0356).
4) But-2-enoyl-[acyl-carrier protein] <=> Butyryl-[acp]. Butyryl-[acp] + NAD+ <=> But-2-enoyl-[acyl-carrier protein] + NADH + H+ (R04429, EC 1.3.1.9). Catalysed by enoyl-[acyl-carrier protein] reductase I: fabI (FTW_0579). Alternatively: Butyryl-[acp] + NADP+ <=> But-2-enoyl-[acyl-carrier protein] + NADPH + H+ (R04430, EC 1.3.1.10). Catalysed by enoyl-[acyl-carrier protein] reductase I: fabI.
5) Butyryl-[acp] + Malonyl-[acyl-carrier protein] => 3-Oxohexanoyl-[acp]. Butyryl-[acp] + Malonyl-[acyl-carrier protein] <=> 3-Oxohexanoyl-[acp] + CO2 + Acyl-carrier protein (R04952, EC 2.3.1.179). Catalysed by 3-oxoacyl-[acyl-carrier-protein] synthase II: fabF.
6) 3-Oxohexanoyl-[acp] <=> (3R)-3-Hydroxyhexanoyl-[acyl-carrier protein]. (3R)-3-Hydroxyhexanoyl-[acyl-carrier protein] + NADP+ <=> 3-Oxohexanoyl-[acp] + NADPH + H+ (R04953, EC 1.1.1.100). Catalysed by 3-oxoacyl-[acyl-carrier protein] reductase: fabG.
7) (3R)-3-Hydroxyhexanoyl-[acyl-carrier protein] <=> trans-Hex-2-enoyl-[acp]. (3R)-3-Hydroxyhexanoyl-[acyl-carrier protein] <=> trans-Hex-2-enoyl-[acp] + H2O (R04954, EC 4.2.1.59). Catalysed by 3-hydroxyacyl-[acyl-carrier-protein] dehydratase: fabZ.
8) trans-Hex-2-enoyl-[acp] <=> Hexanoyl-[acp]. Hexanoyl-[acp] + NAD+ <=> trans-Hex-2-enoyl-[acp] + NADH + H+ (R04955, EC 1.3.1.9). Catalysed by enoyl-[acyl-carrier protein] reductase I: fabI. Alternatively: Hexanoyl-[acp] + NADP+ <=> trans-Hex-2-enoyl-[acp] + NADPH + H+ (R04956, EC 1.3.1.10). Catalysed by enoyl-[acyl-carrier protein] reductase I: fabI.
9) Hexanoyl-[acp] + Malonyl-[acyl-carrier protein] => 3-Oxooctanoyl-[acp]. Hexanoyl-[acp] + Malonyl-[acyl-carrier protein] <=> 3-Oxooctanoyl-[acp] + CO2 + Acyl-carrier protein (R04957, EC 2.3.1.179). Catalysed by 3-oxoacyl-[acyl-carrier-protein] synthase II: fabF.
10) 3-Oxooctanoyl-[acp] <=> (3R)-3-Hydroxyoctanoyl-[acyl-carrier protein]. (3R)-3-Hydroxyoctanoyl-[acyl-carrier protein] + NADP+ <=> 3-Oxooctanoyl-[acp] + NADPH + H+ (R04536, EC 1.1.1.100). Catalysed by 3-oxoacyl-[acyl-carrier protein] reductase: fabG.
11) (3R)-3-Hydroxyoctanoyl-[acyl-carrier protein] <=> trans-Oct-2-enoyl-[acp]. (3R)-3-Hydroxyoctanoyl-[acyl-carrier protein] <=> trans-Oct-2-enoyl-[acp] + H2O (R04537, EC 4.2.1.59). Catalysed by 3-hydroxyacyl-[acyl-carrier-protein] dehydratase: fabZ.
12) trans-Oct-2-enoyl-[acp] <=> Octanoyl-[acp]. Octanoyl-[acp] + NAD+ <=> trans-Oct-2-enoyl-[acp] + NADH + H+ (R04958, EC 1.3.1.9). Catalysed by enoyl-[acyl-carrier protein] reductase I: fabI. Alternatively: Octanoyl-[acp] + NADP+ <=> trans-Oct-2-enoyl-[acp] + NADPH + H+ (R04959, EC 1.3.1.10). Catalysed by enoyl-[acyl-carrier protein] reductase I: fabI.
13) Octanoyl-[acp] + Malonyl-[acyl-carrier protein] => 3-Oxodecanoyl-[acp]. Octanoyl-[acp] + Malonyl-[acyl-carrier protein] <=> 3-Oxodecanoyl-[acp] + CO2 + Acyl-carrier protein (R04960, EC 2.3.1.179). Catalysed by 3-oxoacyl-[acyl-carrier-protein] synthase II: fabF.
14) 3-Oxodecanoyl-[acp] <=> (3R)-3-Hydroxydecanoyl-[acyl-carrier protein]. (3R)-3-Hydroxydecanoyl-[acyl-carrier protein] + NADP+ <=> 3-Oxodecanoyl-[acp] + NADPH (R04534, EC 1.1.1.100). Catalysed by 3-oxoacyl-[acyl-carrier protein] reductase: fabG.
15) (3R)-3-Hydroxydecanoyl-[acyl-carrier protein] <=> trans-Dec-2-enoyl-[acp]. (3R)-3-Hydroxydecanoyl-[acyl-carrier protein] <=> trans-Dec-2-enoyl-[acp] + H2O (R04535, EC 4.2.1.59). Catalysed by 3-hydroxyacyl-[acyl-carrier-protein] dehydratase: fabZ.
16) trans-Dec-2-enoyl-[acp] <=> Decanoyl-[acp]. Decanoyl-[acp] + NAD+ <=> trans-Dec-2-enoyl-[acp] + NADH + H+ (R04961, EC 1.3.1.9). Catalysed by enoyl-[acyl-carrier protein] reductase I: fabI. Alternatively: Decanoyl-[acp] + NADP+ <=> trans-Dec-2-enoyl-[acp] + NADPH + H+ (R04962, EC 1.3.1.10). Catalysed by enoyl-[acyl-carrier protein] reductase I: fabI.
17) Decanoyl-[acp] + Malonyl-[acyl-carrier protein] => 3-Oxododecanoyl-[acp]. Decanoyl-[acp] + Malonyl-[acyl-carrier protein] <=> 3-Oxododecanoyl-[acp] + CO2 + Acyl-carrier protein (R04963, EC 2.3.1.179). Catalysed by 3-oxoacyl-[acyl-carrier-protein] synthase II: fabF.
18) 3-Oxododecanoyl-[acp] <=> (3R)-3-Hydroxydodecanoyl-[acyl-carrier protein]. (3R)-3-Hydroxydodecanoyl-[acyl-carrier protein] + NADP+ <=> 3-Oxododecanoyl-[acp] + NADPH + H+ (R04964, EC 1.1.1.100). Catalysed by 3-oxoacyl-[acyl-carrier protein] reductase: fabG.
19) (3R)-3-Hydroxydodecanoyl-[acyl-carrier protein] <=> trans-Dodec-2-enoyl-[acp]. (3R)-3-Hydroxydodecanoyl-[acyl-carrier protein] <=> trans-Dodec-2-enoyl-[acp] + H2O (R04965, EC 4.2.1.59). Catalysed by 3-hydroxyacyl-[acyl-carrier-protein] dehydratase: fabZ.
20) trans-Dodec-2-enoyl-[acp] <=> Dodecanoyl-[acyl-carrier protein]. Dodecanoyl-[acyl-carrier protein] + NAD+ <=> trans-Dodec-2-enoyl-[acp] + NADH + H+ (R04724, EC 1.3.1.9). Catalysed by enoyl-[acyl-carrier protein] reductase I: fabI. Alternatively: Dodecanoyl-[acyl-carrier protein] + NADP+ <=> trans-Dodec-2-enoyl-[acp] + NADPH + H+ (R04725, EC 1.3.1.10). Catalysed by enoyl-[acyl-carrier protein] reductase I: fabI.
21) Dodecanoyl-[acyl-carrier protein] + Malonyl-[acyl-carrier protein] => 3-Oxotetradecanoyl-[acp]. Dodecanoyl-[acyl-carrier protein] + Malonyl-[acyl-carrier protein] <=> 3-Oxotetradecanoyl-[acp] + CO2 + Acyl-carrier protein (R04726, EC 2.3.1.179). Catalysed by 3-oxoacyl-[acyl-carrier-protein] synthase II: fabF.
22) 3-Oxotetradecanoyl-[acp] <=> (3R)-3-Hydroxytetradecanoyl-[acyl-carrier protein]. (3R)-3-Hydroxytetradecanoyl-[acyl-carrier protein] + NADP+ <=> 3-Oxotetradecanoyl-[acp] + NADPH + H+ (R04566, EC 1.1.1.100). Catalysed by 3-oxoacyl-[acyl-carrier protein] reductase: fabG.
23) (3R)-3-Hydroxytetradecanoyl-[acyl-carrier protein] <=> trans-Tetradec-2-enoyl-[acp]. (3R)-3-Hydroxytetradecanoyl-[acyl-carrier protein] <=> trans-Tetradec-2-enoyl-[acp] + H2O (R04568, EC 4.2.1.59). Catalysed by 3-hydroxyacyl-[acyl-carrier-protein] dehydratase: fabZ.
24) trans-Tetradec-2-enoyl-[acp] <=> Tetradecanoyl-[acp]. Tetradecanoyl-[acp] + NAD+ <=> trans-Tetradec-2-enoyl-[acp] + NADH + H+ (R04966, EC 1.3.1.9). Catalysed by enoyl-[acyl-carrier protein] reductase I: fabI. Alternatively: Tetradecanoyl-[acp] + NADP+ <=> trans-Tetradec-2-enoyl-[acp] + NADPH + H+ (R04967, EC 1.3.1.10). Catalysed by enoyl-[acyl-carrier protein] reductase I: fabI.
25) Tetradecanoyl-[acp] + Malonyl-[acyl-carrier protein] => 3-Oxohexadecanoyl-[acp]. Tetradecanoyl-[acp] + Malonyl-[acyl-carrier protein] <=> 3-Oxohexadecanoyl-[acp] + CO2 + Acyl-carrier protein (R04968, EC 2.3.1.179). Catalysed by 3-oxoacyl-[acyl-carrier-protein] synthase II: fabF.
26) 3-Oxohexadecanoyl-[acp] <=> (3R)-3-Hydroxypalmitoyl-[acyl-carrier protein]. (3R)-3-Hydroxypalmitoyl-[acyl-carrier protein] + NADP+ <=> 3-Oxohexadecanoyl-[acp] + NADPH + H+ (R04543, EC 1.1.1.100). Catalysed by 3-oxoacyl-[acyl-carrier protein] reductase: fabG.
27) (3R)-3-Hydroxypalmitoyl-[acyl-carrier protein] <=> trans-Hexadec-2-enoyl-[acp]. (3R)-3-Hydroxypalmitoyl-[acyl-carrier protein] <=> trans-Hexadec-2-enoyl-[acp] + H2O (R04544, EC 4.2.1.59). Catalysed by 3-hydroxyacyl-[acyl-carrier-protein] dehydratase: fabZ.
28) trans-Hexadec-2-enoyl-[acp] <=> Hexadecanoyl-[acp]. Hexadecanoyl-[acp] + NAD+ <=> trans-Hexadec-2-enoyl-[acp] + NADH + H+ (R04969, EC 1.3.1.9). Catalysed by enoyl-[acyl-carrier protein] reductase I: fabI. Alternatively: Hexadecanoyl-[acp] + NADP+ <=> trans-Hexadec-2-enoyl-[acp] + NADPH + H+ (R04970, EC 1.3.1.10). Catalysed by enoyl-[acyl-carrier protein] reductase I: fabI.

[Reaction sequence 2 (genes listed for only part of it)]
1) Acetyl-CoA <=> Malonyl-CoA. ATP + Acetyl-CoA + HCO3- <=> ADP + Orthophosphate + Malonyl-CoA (R00742, EC 6.4.1.2). Catalysed by acetyl-CoA carboxylase, biotin carboxylase subunit: accC (FTW_1597); acetyl-CoA carboxylase carboxyl transferase subunit alpha: accA (FTW_0793); acetyl-CoA carboxylase carboxyl transferase subunit beta: accD (FTW_1706); acetyl-CoA carboxylase biotin carboxyl carrier protein: accB (FTW_1598).
2) Malonyl-CoA => Malonyl-[acyl-carrier protein]. Malonyl-CoA + Acyl-carrier protein <=> CoA + Malonyl-[acyl-carrier protein] (R01626, EC 2.3.1.39). Catalysed by [acyl-carrier-protein] S-malonyltransferase: fabD (FTW_0517).
3) From the substrate of step 1: Acetyl-CoA => Acetyl-[acyl-carrier protein]. Reaction R01624. No gene is listed for this step.
4) Acetyl-[acyl-carrier protein] + Malonyl-[acyl-carrier protein] => Acetoacetyl-[acp]. Reaction R04355 (fabF), as in step 1 of reaction sequence 1.
- Alternative to steps 3-4: Acetyl-CoA + Malonyl-[acyl-carrier protein] => Acetoacetyl-[acp]. Acetyl-CoA + Malonyl-[acyl-carrier protein] <=> Acetoacetyl-[acp] + CoA + CO2 (R10707, EC 2.3.1.180). Catalysed by 3-oxoacyl-[acyl-carrier-protein] synthase III: fabH (FTW_0518).

[Further reactions]
- Hexadecanoic acid => Palmitoyl-CoA. ATP + Hexadecanoic acid + CoA <=> AMP + Palmitoyl-CoA + Diphosphate (R01280, EC 6.2.1.3). Catalysed by long-chain-fatty-acid---CoA ligase: FTW_0403, FTW_0690.
- Acyl-[acyl-carrier protein] + Malonyl-[acyl-carrier protein] => 3-Oxoacyl-[acyl-carrier protein]. Acyl-[acyl-carrier protein] + Malonyl-[acyl-carrier protein] <=> 3-Oxoacyl-[acyl-carrier protein] + CO2 + Acyl-carrier protein (R02768, EC 2.3.1.179). Catalysed by 3-oxoacyl-[acyl-carrier-protein] synthase II: fabF.
- 3-Oxoacyl-[acyl-carrier protein] <=> (3R)-3-Hydroxyacyl-[acyl-carrier protein]. (3R)-3-Hydroxyacyl-[acyl-carrier protein] + NADP+ <=> 3-Oxoacyl-[acyl-carrier protein] + NADPH + H+ (R02767, EC 1.1.1.100). Catalysed by 3-oxoacyl-[acyl-carrier protein] reductase: fabG.
- (3R)-3-Hydroxyacyl-[acyl-carrier protein] <=> trans-2,3-Dehydroacyl-[acyl-carrier protein]. (3R)-3-Hydroxyacyl-[acyl-carrier protein] <=> trans-2,3-Dehydroacyl-[acyl-carrier protein] + H2O (R10208, EC 4.2.1.59). Catalysed by 3-hydroxyacyl-[acyl-carrier-protein] dehydratase: fabZ.
- trans-2,3-Dehydroacyl-[acyl-carrier protein] <=> Acyl-[acyl-carrier protein]. Acyl-[acyl-carrier protein] + NAD+ <=> trans-2,3-Dehydroacyl-[acyl-carrier protein] + NADH + H+ (R01403, EC 1.3.1.9). Catalysed by enoyl-[acyl-carrier protein] reductase I: fabI.
- trans-2,3-Dehydroacyl-[acyl-carrier protein] <=> Acyl-[acyl-carrier protein]. Acyl-[acyl-carrier protein] + NADP+ <=> trans-2,3-Dehydroacyl-[acyl-carrier protein] + NADPH + H+ (R01404, EC 1.3.1.10). Catalysed by enoyl-[acyl-carrier protein] reductase I: fabI.
- Hexadecanoyl-[acp] + Malonyl-[acyl-carrier protein] => 3-Oxostearoyl-[acp]. Hexadecanoyl-[acp] + Malonyl-[acyl-carrier protein] <=> 3-Oxostearoyl-[acp] + Acyl-carrier protein + CO2 (R07762, EC 2.3.1.179). Catalysed by 3-oxoacyl-[acyl-carrier-protein] synthase II: fabF.
- 3-Oxostearoyl-[acp] <=> (3R)-3-Hydroxyoctadecanoyl-[acyl-carrier protein]. 3-Oxostearoyl-[acp] + NADPH + H+ <=> (3R)-3-Hydroxyoctadecanoyl-[acyl-carrier protein] + NADP+ (R07763, EC 1.1.1.100). Catalysed by 3-oxoacyl-[acyl-carrier protein] reductase: fabG.
- (3R)-3-Hydroxyoctadecanoyl-[acyl-carrier protein] <=> (2E)-Octadecenoyl-[acp]. (3R)-3-Hydroxyoctadecanoyl-[acyl-carrier protein] <=> (2E)-Octadecenoyl-[acp] + H2O (R07764, EC 2.3.1.-, 4.2.1.-). Catalysed by 3-hydroxyacyl-[acyl-carrier-protein] dehydratase: fabZ.
- (2E)-Octadecenoyl-[acp] <=> Octadecanoyl-[acyl-carrier protein]. (2E)-Octadecenoyl-[acp] + NADH + H+ <=> Octadecanoyl-[acyl-carrier protein] + NAD+ (R07765, EC 1.3.1.9). Catalysed by enoyl-[acyl-carrier protein] reductase I: fabI.
- Long-chain fatty acid => Long-chain acyl-CoA. ATP + Long-chain fatty acid + CoA <=> AMP + Diphosphate + Long-chain acyl-CoA (R00390, EC 6.2.1.3). Catalysed by long-chain-fatty-acid---CoA ligase: FTW_0403, FTW_0690.

[Other genes on the map]
- acpP (FTW_0515): acyl carrier protein [K02078]

The pathway described above: Fatty acid biosynthesis - Francisella tularensis subsp. tularensis WY96-3418
KEGG pathway ftw00061
Class: Metabolism > Lipid metabolism

[Modules complete in this genome]
- beta-Oxidation, acyl-CoA synthesis (M00086)
- Fatty acid biosynthesis, initiation (M00082)
- Fatty acid biosynthesis, elongation (M00083)
